Cardiolipin Biosynthesis CL(i-12:0/i-12:0/18:0/a-25:0) (SMP0431090)

Organism: Mus musculus
Category: Metabolite Pathway / Metabolic

Description:
Cardiolipin (CL) is an important component of the inner mitochondrial membrane where it constitutes about 20% of the total lipid composition. It is essential for the optimal function of numerous enzymes that are involved in mitochondrial energy metabolism (Wikipedia). Cardiolipin biosynthesis occurs mainly in the mitochondria, but there also exists an alternative synthesis route for CDP-diacylglycerol that takes place in the endoplasmic reticulum. This second route may supplement this pathway. All membrane-localized enzymes are coloured dark green in the image. First, dihydroxyacetone phosphate (or glycerone phosphate) from glycolysis is used by the cytosolic enzyme glycerol-3-phosphate dehydrogenase [NAD(+)] to synthesize sn-glycerol 3-phosphate. Second, the mitochondrial outer membrane enzyme glycerol-3-phosphate acyltransferase esterifies an acyl-group to the sn-1 position of sn-glycerol 3-phosphate to form 1-acyl-sn-glycerol 3-phosphate (lysophosphatidic acid or LPA). Third, the enzyme 1-acyl-sn-glycerol-3-phosphate acyltransferase converts LPA into phosphatidic acid (PA or 1,2-diacyl-sn-glycerol 3-phosphate) by esterifying an acyl-group to the sn-2 position of the glycerol backbone. PA is then transferred to the inner mitochondrial membrane to continue cardiolipin synthesis. Fourth, magnesium-dependent phosphatidate cytidylyltransferase catalyzes the conversion of PA into CDP-diacylglycerol. Fifth, CDP-diacylglycerol--glycerol-3-phosphate 3-phosphatidyltransferase synthesizes phosphatidylglycerophosphate (PGP). Sixth, phosphatidylglycerophosphatase and protein-tyrosine phosphatase dephosphorylates PGP to form phosphatidylglycerol (PG). Last, cardiolipin synthase catalyzes the synthesis of cardiolipin by transferring a phosphatidyl group from a second CDP-diacylglycerol to PG. It requires a divalent metal cation cofactor.

Reactions among these elements:
1. Dihydroxyacetone phosphate + NADH => Glycerol 3-phosphate + NAD; enzyme: Glycerol-3-phosphate dehydrogenase [NAD(+)], cytoplasmic (Gpd1)
2. Isododecanoyl-CoA + Glycerol 3-phosphate => Coenzyme A + LysoPA(i-12:0/0:0); enzyme: Glycerol-3-phosphate acyltransferase
3. LysoPA(i-12:0/0:0) + Isododecanoyl-CoA => PA(i-12:0/i-12:0) + Coenzyme A; enzyme: 1-Acyl-sn-glycerol-3-phosphate acyltransferase epsilon
4. Cytidine triphosphate + PA(i-12:0/i-12:0) => Pyrophosphate + CDP-DG(i-12:0/i-12:0); enzyme: Phosphatidate cytidylyltransferase 2
5. CDP-DG(i-12:0/i-12:0) + Glycerol 3-phosphate => PGP(i-12:0/i-12:0) + Cytidine monophosphate; enzyme: CDP-diacylglycerol--glycerol-3-phosphate 3-phosphatidyltransferase, mitochondrial

Proteins:
Glycerol-3-phosphate dehydrogenase [NAD(+)], cytoplasmic (Gpd1, P13707); Glycerol-3-phosphate dehydrogenase [NAD(+)], cytoplasmic (Gpd1, Q5DTS5); 1-Acyl-sn-glycerol-3-phosphate acyltransferase epsilon (Agpat5, Q9D1E8); 1-acyl-sn-glycerol-3-phosphate acyltransferase epsilon (Agpat5, Q8CGN6); Phosphatidate cytidylyltransferase 2 (Cds2, Q99L43); Phosphatidate cytidylyltransferase 2 (Cds2, Q6NSU1); CDP-diacylglycerol--glycerol-3-phosphate 3-phosphatidyltransferase, mitochondrial (Pgs1, Q8BHF7); CDP-diacylglycerol--glycerol-3-phosphate 3-phosphatidyltransferase, mitochondrial (Pgs1, Q8R4R7); Phosphatidylglycerophosphatase and protein-tyrosine phosphatase 1 (Ptpmt1, Q66GT5); Phosphatidylglycerophosphatase and protein-tyrosine phosphatase 1 (Ptpmt1, Q9D622); Glycerol-3-phosphate acyltransferase; Cardiolipin synthase

Genes in the diagram:
Gpam, Crls1

Metabolites:
CDP-DG(i-12:0/i-12:0); Coenzyme A; Cytidine monophosphate; Cytidine triphosphate; Dihydroxyacetone phosphate; Glycerol 3-phosphate; Hydrogen Ion; Isododecanoyl-CoA; LysoPA(i-12:0/0:0); NAD; NADH; PA(i-12:0/i-12:0); PG(16:0/16:0); PGP(i-12:0/i-12:0); Phosphate; Pyrophosphate; Water

References:
PMID 3027100, PMID 3755721, PMID 3015943, PMID 1721057, PMID 16682971, PMID 16141072